One subsystem of AGORA2 Bacillus atrophaeus DJHJ8, a genome-scale metabolic model of Bacillus atrophaeus DJHJ8, version 2.01: 13 reactions and 19 genes.

- Acetoacetyl-CoA + Acetate <-> Acetoacetate + Acetyl-CoA in the cytosol. Acetyl-CoA:acetoacetyl-CoA transferase, reversible (EC 2.8.3.8), encoded by Bacillus_atrophaeus_DJHJ8__.RAST.CDS.2792 and Bacillus_atrophaeus_DJHJ8__.RAST.CDS.2793.
- (R)-3-hydroxybutyrate + Nicotinamide adenine dinucleotide <-> Acetoacetate + proton + Nicotinamide adenine dinucleotide - reduced in the cytosol. (R)-3-Hydroxybutanoate:NAD+ oxidoreductase (EC 1.1.1.30), encoded by Bacillus_atrophaeus_DJHJ8__.RAST.CDS.2438.
- (R)-Acetoin + Coenzyme A + Nicotinamide adenine dinucleotide <-> Acetaldehyde + Acetyl-CoA + proton + Nicotinamide adenine dinucleotide - reduced in the cytosol. acetoin dehydrogenase complex (EC 2.3.1.190), encoded by Bacillus_atrophaeus_DJHJ8__.RAST.CDS.3924 and Bacillus_atrophaeus_DJHJ8__.RAST.CDS.3925 and Bacillus_atrophaeus_DJHJ8__.RAST.CDS.3927 and Bacillus_atrophaeus_DJHJ8__.RAST.CDS.3926.
- Acetate + Butanoyl-CoA <-> Acetyl-CoA + Butyrate in the cytosol. Acetyl-CoA:butyrate-CoA transferase, reversible (EC 2.8.3.8), encoded by Bacillus_atrophaeus_DJHJ8__.RAST.CDS.2793 and Bacillus_atrophaeus_DJHJ8__.RAST.CDS.2792.
- ATP + Butyrate <-> ADP + Butanoyl phosphate in the cytosol. Butyrate kinase, reversible (EC 2.7.2.7), encoded by Bacillus_atrophaeus_DJHJ8__.RAST.CDS.3074.
- (S)-2-Acetolactate + proton -> (R)-Acetoin + Carbon dioxide in the cytosol. acetolactate decarboxylase (EC 4.1.1.5), encoded by Bacillus_atrophaeus_DJHJ8__.RAST.CDS.2125.
- R R 2 3 Butanediol + Nicotinamide adenine dinucleotide <-> (R)-Acetoin + proton + Nicotinamide adenine dinucleotide - reduced in the cytosol. R R butanediol dehydrogenase (EC 1.1.1.4), encoded by Bacillus_atrophaeus_DJHJ8__.RAST.CDS.4123.
- Hydroxymethylglutaryl-CoA -> Acetoacetate + Acetyl-CoA in the cytosol. Hydroxymethylglutaryl-CoA lyase (EC 4.1.3.4), encoded by Bacillus_atrophaeus_DJHJ8__.RAST.CDS.1481.
- D-Malate + Nicotinamide adenine dinucleotide -> Carbon dioxide + Nicotinamide adenine dinucleotide - reduced + Pyruvate in the cytosol. malate decarboxylating oxidoreductase (decarboxylating) (EC 1.1.1.83), encoded by Bacillus_atrophaeus_DJHJ8__.RAST.CDS.2639 and Bacillus_atrophaeus_DJHJ8__.RAST.CDS.2639.
- Acetoacetyl-CoA + proton + Nicotinamide adenine dinucleotide phosphate - reduced -> (S)-3-hydroxybutanoyl-CoA(4-) + Nicotinamide adenine dinucleotide phosphate in the cytosol. acetoacetyl-CoA reductase reversible, encoded by Bacillus_atrophaeus_DJHJ8__.RAST.CDS.3083.
- (S,S)-2,3-Butanediol + Nicotinamide adenine dinucleotide <-> (S)-Acetoin + proton + Nicotinamide adenine dinucleotide - reduced in the cytosol. (S,S)-Butane-2,3-diol:NAD+ oxidoreductase (EC 1.1.1.76), encoded by Bacillus_atrophaeus_DJHJ8__.RAST.CDS.4123.
- crotonoyl-CoA(4-) + proton + Nicotinamide adenine dinucleotide - reduced <-> Butanoyl-CoA + Nicotinamide adenine dinucleotide in the cytosol. acyl-CoA dehydrogenase (butanoyl-CoA) (EC 1.3.8.1), encoded by Bacillus_atrophaeus_DJHJ8__.RAST.CDS.1793 or Bacillus_atrophaeus_DJHJ8__.RAST.CDS.484 or Bacillus_atrophaeus_DJHJ8__.RAST.CDS.3082 or Bacillus_atrophaeus_DJHJ8__.RAST.CDS.3717 or Bacillus_atrophaeus_DJHJ8__.RAST.CDS.2259.
- Butanoyl-CoA + Flavin adenine dinucleotide oxidized -> crotonoyl-CoA(4-) + Flavin adenine dinucleotide reduced in the cytosol. acyl-CoA dehydrogenase (butanoyl-CoA), encoded by Bacillus_atrophaeus_DJHJ8__.RAST.CDS.1485.

Genes: Bacillus_atrophaeus_DJHJ8__.RAST.CDS.2792, Bacillus_atrophaeus_DJHJ8__.RAST.CDS.2793, Bacillus_atrophaeus_DJHJ8__.RAST.CDS.2125, Bacillus_atrophaeus_DJHJ8__.RAST.CDS.1793, Bacillus_atrophaeus_DJHJ8__.RAST.CDS.484, Bacillus_atrophaeus_DJHJ8__.RAST.CDS.3082, Bacillus_atrophaeus_DJHJ8__.RAST.CDS.3717, Bacillus_atrophaeus_DJHJ8__.RAST.CDS.2259, Bacillus_atrophaeus_DJHJ8__.RAST.CDS.1485, Bacillus_atrophaeus_DJHJ8__.RAST.CDS.3924, Bacillus_atrophaeus_DJHJ8__.RAST.CDS.3925, Bacillus_atrophaeus_DJHJ8__.RAST.CDS.3927, Bacillus_atrophaeus_DJHJ8__.RAST.CDS.3926, Bacillus_atrophaeus_DJHJ8__.RAST.CDS.2438, Bacillus_atrophaeus_DJHJ8__.RAST.CDS.4123, Bacillus_atrophaeus_DJHJ8__.RAST.CDS.3074, Bacillus_atrophaeus_DJHJ8__.RAST.CDS.1481, Bacillus_atrophaeus_DJHJ8__.RAST.CDS.2639, Bacillus_atrophaeus_DJHJ8__.RAST.CDS.3083

Subsystem: Butanoate metabolism